Pathway: Flagellar assembly - Flavobacteriaceae bacterium 3519-10
KEGG pathway fba02040
Organism: Flavobacteriaceae bacterium 3519-10 (Prokaryotes > Bacteria > Bacteroidota > unclassified Flavobacteriaceae)
Derived from the reference map by orthology, which does not show that the pathway is active here.
Class: Cellular Processes > Cell motility

Genes
FIC_01410: RNA polymerase sigma factor RpoD [K03086]
FIC_01828: RNA polymerase sigma-54 factor rpoN [K03092]
